One subsystem of Path2Models BMID000000140912, a genome-scale metabolic model of Dictyoglomus thermophilum (strain ATCC 35947 / DSM 3960 / H-6-12): 22 reactions and 32 genes.
The model assigns no subsystems; reactions are grouped by the KEGG pathway of their KEGG reaction, so a group may be only a fragment of its pathway. Arrows are two-way because the pipeline did not curate directions.

reaction | equation | compartment | EC | gene rule | PMID
ATP:L-aspartate 4-phosphotransferase | ATP + L-aspartate(1-) <=> 4-phosphonato-L-aspartic acid(2-) + ADP | intracellular | 2.7.2.4 | DICTH_1256 or MetaCyc_GHF9_1244_MONOMER | -
L-Aspartate-4-semialdehyde:NADP+ oxidoreductase (phosphorylating) | H(+) + 4-phosphonato-L-aspartic acid(2-) + NADPH <=> L-aspartate 4-semialdehyde + NADP(+) + phosphate | intracellular | 1.2.1.11 | DICTH_1255 or MetaCyc_GHF9_1243_MONOMER | -
L-Homoserine:NAD+ oxidoreductase | H(+) + NADH(2-) + L-aspartate 4-semialdehyde <=> L-homoserine zwitterion + NAD(+) | intracellular | 1.1.1.3 | DICTH_1252 | -
L-homoserine:NADP+ oxidoreductase | H(+) + L-aspartate 4-semialdehyde + NADPH <=> L-homoserine zwitterion + NADP(+) | intracellular | 1.1.1.3 | DICTH_1252 or MetaCyc_GHF9_1240_MONOMER | -
3-Mercaptolactate:NAD+ oxidoreductase | H(+) + NADH(2-) + 3-mercaptopyruvate <=> NAD(+) + 3-Mercaptolactate | intracellular | 1.1.1.27 | DICTH_0539 | -
5-Methylthio-5-deoxy-D-ribose-1-phosphate ketol-isomerase | S-methyl-5-thio-alpha-D-ribose 1-phosphate(2-) <=> S-methyl-5-thio-D-ribulose 1-phosphate(2-) | intracellular | 5.3.1.23 | DICTH_0780 | -
S-methyl-5'-thioadenosine:phosphate S-methyl-5-thio-alpha-D-ribosyl-transferase | adenine + S-methyl-5-thio-alpha-D-ribose 1-phosphate(2-) <=> 5'-S-methyl-5'-thioadenosine + phosphate | intracellular | 2.4.2.28 | DICTH_0779 or MetaCyc_GHF9_772_MONOMER | -
S-adenosylmethioninamine:putrescine 3-aminopropyltransferase | H(+) + spermidine(3+) + 5'-S-methyl-5'-thioadenosine <=> putrescine + S-adenosylmethioninaminium | intracellular | 2.5.1.16 | DICTH_1287 or DICTH_1350 or MetaCyc_GHF9_1275_MONOMER or MetaCyc_GHF9_1337_MONOMER | -
S-adenosyl-L-methionine carboxy-lyase [(5-deoxy-5-adenosyl)(3-aminopropyl)methylsulfonium-forming] | H(+) + S-adenosyl-L-methionine <=> CO(2) + S-adenosylmethioninaminium | intracellular | 4.1.1.50 | DICTH_1309 or DICTH_1351 or MetaCyc_GHF9_1338_MONOMER or MetaCyc_GHF9_1297_MONOMER | -
S-adenosylmethioninamine:spermidine 3-aminopropyltransferase | H(+) + 5'-S-methyl-5'-thioadenosine + spermine(4+) <=> spermidine(3+) + S-adenosylmethioninaminium | intracellular | 2.5.1.16, 2.5.1.22 | DICTH_1287 or DICTH_1350 | -
O3-acetyl-L-serine:hydrogen-sulfide 2-amino-2-carboxyethyltransferase | acetate + L-cysteine zwitterion <=> O-acetyl-L-serine zwitterion + hydrogen sulfide | intracellular | 2.5.1.47, 2.5.1.49, 2.5.1.65, 4.2.99.8 | DICTH_1733 or MetaCyc_GHF9_1716_MONOMER | -
acetyl-CoA:L-serine O-acetyltransferase | CoA + O-acetyl-L-serine zwitterion <=> acetyl-CoA(4-) + L-serine | intracellular | 2.3.1.30 | DICTH_1155 or MetaCyc_GHF9_1144_MONOMER | -
O3-Acetyl-L-serine acetate-lyase (adding hydrogen sulfide) | H(+) + S-sulfo-L-cysteine + acetate <=> trioxidosulfanidosulfate(1-) + O-acetyl-L-serine zwitterion | intracellular | 2.5.1.47, 2.5.1.48 | MetaCyc_GHF9_1716_MONOMER | -
5-Methyltetrahydrofolate:L-homocysteine S-methyltransferase | L-methionine zwitterion + (6S)-5,6,7,8-tetrahydrofolate <=> homocysteine zwitterion + 5-methyltetrahydrofolate(2-) | intracellular | 2.1.1.13, 2.1.1.14 | DICTH_0565 or DICTH_1778 or DICTH_1646 or MetaCyc_GHF9_1762_MONOMER | -
5-Methyltetrahydropteroyltri-L-glutamate:L-homocysteine S-methyltransferase | homocysteine zwitterion + 5-methyltetrahydropteroyltri-L-glutamate(4-) <=> tetrahydropteroyltri-L-glutamate(4-) + L-methionine zwitterion | intracellular | 2.1.1.14 | DICTH_1646 or DICTH_0565 or DICTH_1778 or MetaCyc_GHF9_1631_MONOMER | -
ATP:L-methionine S-adenosyltransferase | H2O + ATP + L-methionine zwitterion <=> diphosphate(3-) + S-adenosyl-L-methionine + phosphate | intracellular | 2.5.1.6 | DICTH_0772 or MetaCyc_GHF9_765_MONOMER | -
S-Adenosyl-L-methionine:L-homocysteine S-methyltransferase | H(+) + S-adenosyl-L-homocysteine + L-methionine zwitterion <=> homocysteine zwitterion + S-adenosyl-L-methionine | intracellular | 2.1.1.-, 2.1.1.10 | DICTH_0565 or DICTH_1646 or DICTH_1778 | -
S-Adenosyl-L-methionine:DNA (cytosine-5-)-methyltransferase | H(+) + a DNA 5-methylcytosine + S-adenosyl-L-homocysteine <=> DNA-Cytosines + S-adenosyl-L-methionine | intracellular | 2.1.1.37 | MetaCyc_GHF9_1784_MONOMER | -
S-Adenosyl-L-homocysteine hydrolase | S-adenosyl-L-homocysteine + H2O <=> homocysteine zwitterion + adenosine | intracellular | 3.3.1.1 | DICTH_0755 or MetaCyc_GHF9_748_MONOMER | -
Trimethylaminoacetate:L-homosysteine S-methyltransferase | homocysteine zwitterion + betaine <=> N,N-dimethylglycine zwitterion + L-methionine zwitterion | intracellular | 2.1.1.5 | DICTH_0565 or DICTH_1646 or DICTH_1778 | -
S-(5-deoxy-D-ribos-5-yl)-L-homocysteine homocysteine-lyase [(4S)-4,5-dihydroxypentan-2,3-dione-forming] | homocysteine zwitterion + (S)-4,5-dihydroxypentane-2,3-dione <=> S-(5-deoxy-D-ribos-5-yl)-L-homocysteine zwitterion | intracellular | 4.4.1.21 | - | -
S-Adenosyl-L-homocysteine homocysteinylribohydrolase | adenine + S-(5-deoxy-D-ribos-5-yl)-L-homocysteine zwitterion <=> S-adenosyl-L-homocysteine + H2O | intracellular | 3.2.2.9 | - | -

Subsystem: Cysteine and methionine metabolism